One subsystem of SRR9220065.asm1 (Gibbons-Lab/2021_microbiome_course_data), a genome-scale metabolic model of an organism or community that the file does not name: 4 reactions and 8 genes.
The model file names no subsystems; reactions are grouped by the subsystem or pathway that their identifiers have in BiGG, VMH, KEGG or MetaCyc, so a group may be only a fragment of its pathway.

1. HPA permease
   3 Hydroxyphenylacetic acid C8H8O3 [periplasm] + H+ [periplasm] => 3 Hydroxyphenylacetic acid C8H8O3 [cytosol] + H+ [cytosol]
   Genes: k141_338_240

2. HPA monooxygenase, EC 1.14.13.3, 1.14.14.9
   3 Hydroxyphenylacetic acid C8H8O3 + H+ + NADH + O2 => 3-4-Dihydroxyphenylacetate + H2O + NAD+  (cytosol)
   Genes: k141_338_242 and k141_338_243

3. OPET decarboxylase
   5-Carboxy-2-oxohept-3-enedioate + H+ => 2-Hydroxyhepta-2-4-dienedioate + CO2  (cytosol)
   Genes: k141_338_234

4. Phenylacetic acid transport via outer membrane porin
   Phenylacetic acid [extracellular space] <=> Phenylacetic acid [periplasm]
   Genes: k141_160_135 or k141_330_20 or k141_692_251 or k141_733_530

Genes: k141_338_240, k141_338_242, k141_338_243, k141_338_234, k141_160_135, k141_330_20, k141_692_251, k141_733_530

Subsystem: Aromatic Acid Breakdown